Tyrosine metabolism in Escherichia coli 2848050
Subsystem of AGORA2 Escherichia coli 2848050, a genome-scale metabolic model of Escherichia coli 2848050, version 2.01. It holds 19 reactions and 31 genes.

reaction | equation | compartment | EC | gene rule | PMID
3, 4-Dihydroxyphenylethyleneglycol:NAD+ Oxidoreductase | 3,4-Dihydroxymandelaldehyde + H+ + NADH <=> 3,4-Dihydroxyphenylethyleneglycol + NAD+ | cytosol | 1.1.1.1 | EC2848050_RS07195 or EC2848050_RS23695 or WP_001389176.1 or EC2848050_RS08165 or EC2848050_RS01520 or EC2848050_RS19900 or WP_000737352.1 or WP_001443420.1 | -
3-Hydroxyphenylacetate,NADH:oxygen oxidoreductase (3-hydroxylating) | 3-Hydroxyphenylacetate + H+ + NADH + O2 => (3,4-dihydroxyphenyl)acetate + H2O + NAD+ | cytosol | 1.14.13.3 | EC2848050_RS24495 | -
3,4-dihydroxyphenylacetate 2,3-dioxygenase | (3,4-dihydroxyphenyl)acetate + O2 => 5-Carboxymethyl-2-hydroxymuconate semialdehyde + H+ | cytosol | 1.13.11.15 | (WP_001717226.1 or EC2848050_RS24525) or (WP_001717226.1 or EC2848050_RS24525) | -
4 carboxy 2 hydroxymuconate 6 semialdehyde dehydrogenase | 5-Carboxymethyl-2-hydroxymuconate semialdehyde + H2O + NAD+ => 5-Carboxymethyl-2-hydroxymuconate + 2 H+ + NADH | cytosol | 1.1.1.312 | WP_001431542.1 or EC2848050_RS24530 | -
5 carboxymethyl 2 hydroxymuconate delta isomerase | 5-Carboxymethyl-2-hydroxymuconate <=> 5-Carboxy-2-oxohept-3-enedioate | cytosol | 5.3.3.10 | EC2848050_RS24520 | -
5 carboxy 2 oxohept 3 enedioate decarboxylation | 5-Carboxy-2-oxohept-3-enedioate + H+ => 2-Hydroxyhepta-2-4-dienedioate + CO2 | cytosol | 4.1.1.68 | EC2848050_RS24535 | -
2-hydroxyhepta-2,4-diene-1,7-dioate isomerase | 2-Hydroxyhepta-2-4-dienedioate <=> 2-Oxohept-3-ene-1,7-dioate | cytosol | 4.1.1.68 | EC2848050_RS24535 or WP_000679094.1 | -
2-oxo-hept-3-ene-1,7-dioate hydratase | 2-Oxohept-3-ene-1,7-dioate + H2O => 2,4-Dihydroxyhept-2-enedioate | cytosol | 4.2.1.- | EC2848050_RS24515 or WP_000459750.1 | -
2,4-dihydroxyhept-2-ene-1,7-dioic acid aldolase | 2,4-Dihydroxyhept-2-enedioate => Pyruvate + Succinic semialdehyde | cytosol | 4.1.2.52 | EC2848050_RS24510 | -
Arogenate dehydrogenase (NAD+) | L-Arogenate + NAD+ <=> CO2 + NADH + L-tyrosine | cytosol | 1.3.1.43 | 1116127.3.2866_10_23.peg | -
2-iminoacetate synthase | S-Adenosyl-L-methionine + NADPH + L-tyrosine <=> 5-Deoxyadenosine + H+ + Iminoglycine + L-methionine + NADP+ + p-Cresol | cytosol | - | 1116127.3.4336.peg | -
Tyrosine Transaminase | 2-Oxoglutarate + L-tyrosine <=> 3-(4-hydroxyphenyl)pyruvate + L-glutamate | cytosol | 2.6.1.1, 2.6.1.5, 2.6.1.57, 2.6.1.9 | 1116127.3.1002_21.peg or 1116127.3.2177_20.peg or 1116127.3.3474_21.peg or 1116127.3.4406_16.peg or 1116127.3.4784_21.peg | -
4-Hydroxyphenylpyruvate:Oxygen Oxidoreductase | 3-(4-hydroxyphenyl)pyruvate + O2 => CO2 + homogentisate | cytosol | 1.13.11.27 | EC2848050_RS23370 or EC2848050_RS23370 | -
4-Hydroxyphenylpyruvate:oxygen oxidoreductase (decarboxylating) | 2 3-(4-hydroxyphenyl)pyruvate + O2 => 2 4-hydroxyphenylacetate + 2 CO2 | cytosol | - | WP_001558169.1 | -
4-hydroxyphenylacetate,nadh[c]:oxygen oxidoreductase (3-hydroxylating) | 4-hydroxyphenylacetate + H+ + NADH + O2 => (3,4-dihydroxyphenyl)acetate + H2O + NAD+ | cytosol | 1.14.13.3 | EC2848050_RS24495 | -
3-Maleylpyruvate cis-trans-isomerase | Maleylpyruvate <=> 3-Fumarylpyruvate | cytosol | - | WP_001716973.1 | -
prephenate dehydrogenase | NAD+ + Prephenate => 3-(4-hydroxyphenyl)pyruvate + CO2 + NADH | cytosol | 1.3.1.12 | 1116127.3.2866_10_23.peg | -
PrephenateNADP+ oxidoreductase(decarboxylating) | NADP+ + Prephenate => 3-(4-hydroxyphenyl)pyruvate + CO2 + NADPH | cytosol | 1.3.1.13 | EC2848050_RS14670 | -
Tyramine:Oxygen Oxidoreductase (Deaminating) (Flavin-Containing) (Cytosol) | H2O + O2 + Tyramine => (4-hydroxyphenyl)acetaldehyde + Hydrogen peroxide + Ammonium | cytosol | 1.4.3.21, 1.4.3.4, 1.4.9.2, 1.4.99.4 | EC2848050_RS07830 | -

Genes: 1116127.3.4336.peg, EC2848050_RS07195, EC2848050_RS23695, WP_001389176.1, EC2848050_RS08165, EC2848050_RS01520, EC2848050_RS19900, WP_000737352.1, WP_001443420.1, EC2848050_RS23370, WP_001558169.1, EC2848050_RS24495, WP_001431542.1, EC2848050_RS24530, EC2848050_RS24535, EC2848050_RS24520, EC2848050_RS24510, WP_001717226.1, EC2848050_RS24525, WP_000679094.1, 1116127.3.2866_10_23.peg, WP_001716973.1, EC2848050_RS24515, WP_000459750.1, EC2848050_RS14670, EC2848050_RS07830, 1116127.3.1002_21.peg, 1116127.3.2177_20.peg, 1116127.3.3474_21.peg, 1116127.3.4406_16.peg, 1116127.3.4784_21.peg